felinine and 3-methyl-3-sulfanylbutan-1-ol biosynthesis in an organism or community that the file does not name
Subsystem of L_lactis_3A (DriesClose/Validation-PaRMMoSaHN), a genome-scale metabolic model of an organism or community that the file does not name. It holds 7 reactions and 3 genes.

- H2O + L-Cysteine → H+ + Pyruvate + NH3 + H2S in the cytosol. L-Cysteine hydrogen-sulfide-lyase (deaminating; pyruvate-forming) (EC 4.4.1.1, 4.2.1.15), encoded by EABAIN_00305 or EABAIN_04230 or EABAIN_10765.
- H2O + L-Cystine ⇌ Pyruvate + NH3 + Thiocysteine in the cytosol. L-Cystine L-Cysteine-lyase (deaminating) (EC 4.4.1.1, 4.2.1.15), encoded by EABAIN_00305 or EABAIN_04230 or EABAIN_10765.
- H2O + Cystathionine → Pyruvate + NH3 + Homocysteine in the cytosol. Cystathionine L-homocysteine-lyase (deaminating) (EC 4.4.1.13, 4.4.1.6, 4.4.1.8), encoded by EABAIN_00305 or EABAIN_04230.
- H2O + Selenocystathionine → Pyruvate + NH3 + Selenohomocysteine in the cytosol. Selenocystathionine L-homocysteine-lyase (deaminating) (EC 4.4.1.13, 4.4.1.6, 4.4.1.8), encoded by EABAIN_00305 or EABAIN_04230.
- H2O + H+ + S-Alkyl-L-cysteine → Pyruvate + NH3 + Alkyl thiol in the cytosol. S-Alkyl-L-cysteine alkylthiol-lyase (deaminating) (EC 4.4.1.13, 4.4.1.6, 4.4.1.8), encoded by EABAIN_00305 or EABAIN_04230.
- H2O + H+ + S-Aryl-L-cysteine → Pyruvate + NH3 + RSH in the cytosol. RS-CH2-CH(NH3+)COO- thiol-lyase (deaminating) (EC 4.4.1.13, 4.4.1.6, 4.4.1.8), encoded by EABAIN_00305 or EABAIN_04230.
- H2O + (2R)-2-azaniumyl-4-{[(2R)-2-azaniumyl-2-carboxylatoethyl]sulfanyl}butanoate → Pyruvate + NH3 + Homocysteine in the cytosol. L-cystathionine L-homocysteine-lyase (deaminating; pyruvate-forming) (EC 4.4.1.13, 4.4.1.6, 4.4.1.8), encoded by EABAIN_00305 or EABAIN_04230.